Homo sapiens (draeger-lab/SBTabEditor): Propanoate metabolism
Organism: Homo sapiens
15 reactions and 43 genes.

1. 2 HydroxybutyrateNAD oxidoreductase (2HBO), EC 1.1.1.27
   2 Hydroxybutyrate + NAD+ <=> 2-Oxobutanoate + H+ + NADH  (cytosol)
   Genes: LDHB or LDHA or UEVLD or LDHAL6B or LDHC or (LDHB and LDHA) or LDHAL6A or LDHC
   Rhea 36371, 36372; KEGG R01000; MetaNetX MNXR94796

2. Acetate-CoA ligase (AMP-forming) (ACCOALm), EC 6.2.1.17
   ATP + CoA + Propionate (n-C3:0) => AMP + Propanoyl-CoA + Diphosphate  (mitochondria)
   Genes: ACSS1 or ACSS3
   MetaNetX MNXR95222

3. 2 Oxobutanoate dehydrogenase (OBDHm)
   2-Oxobutanoate + CoA + NAD+ <=> CO2 + NADH + Propanoyl-CoA  (mitochondria)
   Genes: DLD and BCKDHA and BCKDHB and DBT
   Rhea 33223, 33224; MetaNetX MNXR102133

4. Formation of 2-Methyl-3-Oxo-Valeryl Coa (2M3OVCOAm)
   2 Propanoyl-CoA <=> 2-Methyl-3-Oxo-Valeryl Coenzyme A + CoA  (mitochondria)
   Genes: ACAT1

5. Formation of 2-Methyl-3-Oxo-Valerate (2M3OVACm)
   2-Methyl-3-Oxo-Valeryl Coenzyme A + H2O => 2-Methyl-3-Oxo-Valerate + CoA + H+  (mitochondria)

6. Acetyl-CoA synthase (propionate) (ACS2), EC 6.2.1.17
   ATP + CoA + Propionate (n-C3:0) => AMP + Propanoyl-CoA + Diphosphate  (cytosol)
   Genes: AACS or ACSS2 or ACSS2
   MetaNetX MNXR95222

7. 2-methylcitrate synthase (MCITS), EC 2.3.3.5
   H2O + Oxaloacetate + Propanoyl-CoA => 2-Methylcitrate + CoA + H+  (cytosol)
   Rhea 23780, 23781; KEGG R00931; MetaNetX MNXR101417

8. Acetoacetate decarboxylation (irreversible), mitochondrial (ADCim), EC 4.1.1.4
   Acetoacetate + H+ => Acetone + CO2  (mitochondria)
   Rhea 19729, 19730; KEGG R01366; MetaNetX MNXR95442

9. 3-hydroxypropanoate:NAD+ oxidoreductase beta-Alanine metabolism / Propanoate metabolism EC:1.1.1.59 (r0365)
   3-Hydroxypropanoate + NAD+ => H+ + Malonate semialdehyde + NADH  (mitochondria)
   Rhea 13357, 13358; KEGG R01608; MetaNetX MNXR94902

10. Methylmalonate-semialdehyde dehydrogenase (acylating) (MMSAD3m), EC 1.2.1.-, 1.2.1.18, 1.2.1.27
   CoA + Malonate semialdehyde + NAD+ => Acetyl-CoA + CO2 + NADH  (mitochondria)
   Genes: ALDH6A1
   Rhea 22992, 22993; KEGG R00705; MetaNetX MNXR101665

11. Acetate-CoA ligase (ADP-forming) (ACCOAL), EC 6.2.1.13
   ATP + CoA + Propionate (n-C3:0) => ADP + Phosphate + Propanoyl-CoA  (cytosol)
   Genes: ACSS2 or ACSS2
   MetaNetX MNXR95221

12. Acetoacetyl-CoA:acetate CoA-transferase (AACOAT), EC 6.2.1.16
   Acetoacetate + ATP + CoA => Acetoacetyl-CoA + AMP + Diphosphate  (cytosol)
   Genes: AACS
   Rhea 16117, 16118; KEGG R01357; MetaNetX MNXR95136

13. Formation of 2-Methyl-3-Hydroxy-Valerate (2M3HVACc)
   2-Methyl-3-Oxo-Valerate + H+ + NADH <=> 2-Methyl-3-Hydroxy-Valerate + NAD+  (cytosol)

14. 3-Oxopropionyl Coenzyme A:NAD+ Oxidoreductase (HMR_9803)
   2 H+ + Malonyl CoA + NADPH <=> 3-Oxopropionyl Coenzyme A + H2O + NADP+  (mitochondria)

15. HMR 9804 (HMR_9804)
   3-Hydroxypropionyl-CoA + NADP+ <=> 3-Oxopropionyl Coenzyme A + H+ + NADPH  (mitochondria)
   Genes: HSD17B8 or HSD17B8 or HSD17B8 or AKR1C4 or AKR1B10 or AKR1C8 or WWOX or SDR42E2 or SDR16C5 or HSD11B1L or RDH13 or CBR4 or MDH1B or HSD17B8 or DHRS2 or HSD17B14 or HSD3B7 or HTATIP2 or RDH10 or RDH12 or CTBP1 or BDH2 or SDR9C7 or HSD11B2 or SDR42E1 or AKR1C1 or ADH5 or HSD17B11 or HSD17B8 or AKR1B15 or HSD17B8 or RDH14

Genes: LDHB, LDHA, UEVLD, LDHAL6B, LDHC, LDHAL6A, ACSS1, ACSS3, AACS, ACSS2, ALDH6A1, DLD, BCKDHA, BCKDHB, DBT, ACAT1, HSD17B8, AKR1C4, AKR1B10, AKR1C8, WWOX, SDR42E2, SDR16C5, HSD11B1L, RDH13, CBR4, MDH1B, DHRS2, HSD17B14, HSD3B7, HTATIP2, RDH10, RDH12, CTBP1, BDH2, SDR9C7, HSD11B2, SDR42E1, AKR1C1, ADH5, HSD17B11, AKR1B15, RDH14